methylglyoxal degradation III in an organism or community that the file does not name
Subsystem of Rectum.out.p_ctg.gfa.seq.fa.len.circular.fa.058 (ParkinsonLab/ChickenGIT_modeling), a genome-scale metabolic model of an organism or community that the file does not name. It holds 26 reactions and 3 genes.

reaction | equation | compartment | EC | gene rule | PMID
Glycerol:NAD+ oxidoreductase | NAD + Glycerol <=> H+ + NADH + D-Glyceraldehyde | cytosol | 1.1.1.1 | Rectum_out_p_ctg_gfa_seq_fa_len_circular_1407801_1405201 or Rectum_out_p_ctg_gfa_seq_fa_len_circular_931177_930437 | -
Glycerol:NADP+ oxidoreductase | NADP + Glycerol <=> H+ + NADPH + D-Glyceraldehyde | cytosol | 1.1.1.2 | Rectum_out_p_ctg_gfa_seq_fa_len_circular_1407801_1405201 or Rectum_out_p_ctg_gfa_seq_fa_len_circular_597588_598745 or Rectum_out_p_ctg_gfa_seq_fa_len_circular_931177_930437 | -
Xylitol:NADP+ oxidoreductase | NADP + Xylitol <=> H+ + NADPH + Xylose | cytosol | 1.1.1.21, 1.1.1.139 | Rectum_out_p_ctg_gfa_seq_fa_len_circular_931177_930437 | -
L-Arabitol:NAD+ 1-oxidoreductase | NAD + L-Lyxitol <=> H+ + NADH + L-Arabinose | cytosol | 1.1.1.21, 1.1.1.139 | Rectum_out_p_ctg_gfa_seq_fa_len_circular_931177_930437 | -
L-Arabitol:NADP+ 1-oxidoreductase | NADP + L-Lyxitol <=> H+ + NADPH + L-Arabinose | cytosol | 1.1.1.21, 1.1.1.139 | Rectum_out_p_ctg_gfa_seq_fa_len_circular_931177_930437 | -
D-Glucitol:NADP+ 1-oxidoreductase | NADP + Sorbitol <=> H+ + NADPH + D-Glucose | cytosol | 1.1.1.21, 1.1.1.139 | Rectum_out_p_ctg_gfa_seq_fa_len_circular_931177_930437 | -
Propane-1,2-diol:NAD+ 1-oxidoreductase | NADP + 1,2-Propanediol <=> H+ + NADPH + Lactaldehyde | cytosol | 1.1.1.21, 1.1.1.139 | Rectum_out_p_ctg_gfa_seq_fa_len_circular_931177_930437 | -
Lactaldehyde:NAD+ 1-oxidoreductase | NAD + Lactaldehyde <=> H+ + 2-Oxopropanal + NADH | cytosol | 1.1.1.21, 1.1.1.139 | Rectum_out_p_ctg_gfa_seq_fa_len_circular_931177_930437 | -
(R)-Lactaldehyde:NAD+ oxidoreductase | NAD + D-Lactaldehyde <=> H+ + 2-Oxopropanal + NADH | cytosol | 1.1.1.21, 1.1.1.139 | Rectum_out_p_ctg_gfa_seq_fa_len_circular_931177_930437 | -
Lactaldehyde:NAD+ 1-oxidoreductase | NAD + L-Lactaldehyde <=> H+ + 2-Oxopropanal + NADH | cytosol | 1.1.1.21, 1.1.1.139 | Rectum_out_p_ctg_gfa_seq_fa_len_circular_931177_930437 | -
Alditol:NAD+ 1-oxidoreductase | NAD + Alditol <=> H+ + NADH + Aldose | cytosol | 1.1.1.21, 1.1.1.139 | Rectum_out_p_ctg_gfa_seq_fa_len_circular_931177_930437 | -
Alditol:NADP+ 1-oxidoreductase | NADP + Alditol <=> H+ + NADPH + Aldose | cytosol | 1.1.1.21, 1.1.1.139 | Rectum_out_p_ctg_gfa_seq_fa_len_circular_931177_930437 | -
galactitol:NAD+ 1-oxidoreductase | H+ + NADH + Galactose <=> NAD + Dulcose | cytosol | 1.1.1.21, 1.1.1.139 | Rectum_out_p_ctg_gfa_seq_fa_len_circular_931177_930437 | -
galactitol:NADP+ 1-oxidoreductase | H+ + NADPH + Galactose <=> NADP + Dulcose | cytosol | 1.1.1.21, 1.1.1.139 | Rectum_out_p_ctg_gfa_seq_fa_len_circular_931177_930437 | -
galactitol:NAD+ 1-oxidoreductase | H+ + NADH + beta D-Galactose <=> NAD + Dulcose | cytosol | 1.1.1.21, 1.1.1.139 | Rectum_out_p_ctg_gfa_seq_fa_len_circular_931177_930437 | -
galactitol:NAD+ 1-oxidoreductase | H+ + NADH + alpha-D-Galactose <=> NAD + Dulcose | cytosol | 1.1.1.21, 1.1.1.139 | Rectum_out_p_ctg_gfa_seq_fa_len_circular_931177_930437 | -
galactitol:NADP+ 1-oxidoreductase | H+ + NADPH + beta D-Galactose <=> NADP + Dulcose | cytosol | 1.1.1.21, 1.1.1.139 | Rectum_out_p_ctg_gfa_seq_fa_len_circular_931177_930437 | -
galactitol:NADP+ 1-oxidoreductase | H+ + NADPH + alpha-D-Galactose <=> NADP + Dulcose | cytosol | 1.1.1.21, 1.1.1.139 | Rectum_out_p_ctg_gfa_seq_fa_len_circular_931177_930437 | -
xylitol:NADP+ oxidoreductase | NADP + Xylitol <=> H+ + NADPH + alpha-D-Xylose | cytosol | 1.1.1.21, 1.1.1.139 | Rectum_out_p_ctg_gfa_seq_fa_len_circular_931177_930437 | -
xylitol:NADP+ oxidoreductase | NADP + Xylitol <=> H+ + NADPH + beta-D-Xylose | cytosol | 1.1.1.21, 1.1.1.139 | Rectum_out_p_ctg_gfa_seq_fa_len_circular_931177_930437 | -
L-Arabitol:NAD+ 1-oxidoreductase | NAD + L-Lyxitol <=> H+ + NADH + beta-L-Arabinose | cytosol | 1.1.1.21, 1.1.1.139 | Rectum_out_p_ctg_gfa_seq_fa_len_circular_931177_930437 | -
L-Arabitol:NADP+ 1-oxidoreductase | NADP + L-Lyxitol <=> H+ + NADPH + beta-L-Arabinose | cytosol | 1.1.1.21, 1.1.1.139 | Rectum_out_p_ctg_gfa_seq_fa_len_circular_931177_930437 | -
L-Arabitol:NAD+ 1-oxidoreductase | NAD + L-Lyxitol <=> H+ + NADH + alpha-L-Arabinose | cytosol | 1.1.1.21, 1.1.1.139 | Rectum_out_p_ctg_gfa_seq_fa_len_circular_931177_930437 | -
L-Arabitol:NADP+ 1-oxidoreductase | NADP + L-Lyxitol <=> H+ + NADPH + alpha-L-Arabinose | cytosol | 1.1.1.21, 1.1.1.139 | Rectum_out_p_ctg_gfa_seq_fa_len_circular_931177_930437 | -
Propane-1,2-diol:NAD+ 1-oxidoreductase | NADP + (2S)-propane-1,2-diol <=> H+ + NADPH + L-Lactaldehyde | cytosol | 1.1.1.21, 1.1.1.139 | Rectum_out_p_ctg_gfa_seq_fa_len_circular_931177_930437 | -
Propane-1,2-diol:NAD+ 1-oxidoreductase | NADP + (R)-1,2-Propanediol <=> H+ + NADPH + D-Lactaldehyde | cytosol | 1.1.1.21, 1.1.1.139 | Rectum_out_p_ctg_gfa_seq_fa_len_circular_931177_930437 | -

Genes: Rectum_out_p_ctg_gfa_seq_fa_len_circular_1407801_1405201, Rectum_out_p_ctg_gfa_seq_fa_len_circular_931177_930437, Rectum_out_p_ctg_gfa_seq_fa_len_circular_597588_598745